Inorganic Ion Transport and Metabolism in an organism or community that the file does not name
Subsystem of NT5020 (franciscozorrilla/melanie_screen_GEMs), a genome-scale metabolic model of an organism or community that the file does not name. It holds 27 reactions and 16 genes.
The model file names no subsystems; reactions are grouped by the subsystem or pathway that their identifiers have in BiGG, VMH, KEGG or MetaCyc, so a group may be only a fragment of its pathway.

reaction | equation | compartment | EC | gene rule | PMID
Calcium / sodium antiporter (1:1) | Calcium [cytosol] + Sodium [periplasm] <=> Sodium [cytosol] + Calcium [periplasm] | several | - | NC_014370_1_1029 | -
Chloride transport out via proton antiport (2:1) (periplasm) | H+ [cytosol] + 2 Chloride [periplasm] => 2 Chloride [cytosol] + H+ [periplasm] | several | - | NC_014370_1_915 | -
Cobalt (Co+2) transport out via proton antiport (periplasm) | Co2+ [cytosol] + H+ [periplasm] => H+ [cytosol] + Co2+ [periplasm] | several | - | NC_014371_1_301 | -
Copper transport in via permease (no H+) | Cu2+ [periplasm] => Cu2+ [cytosol] | several | - | - | -
Iron (II) transport via ABC system (periplasm) | ATP [cytosol] + H2O [cytosol] + Fe2+ [periplasm] => ADP [cytosol] + Fe2+ [cytosol] + H+ [cytosol] + Phosphate [cytosol] | several | - | NC_014370_1_1203 | -
Iron transport from ferric-dicitrate via ABC system (periplasm) | ATP [cytosol] + H2O [cytosol] + Fe(III)dicitrate [periplasm] => ADP [cytosol] + 2 Citrate [cytosol] + Fe3+ [cytosol] + H+ [cytosol] + Phosphate [cytosol] | several | - | NC_014370_1_1322 | -
Fe-enterobactin transport via ABC system (periplasm) | ATP [cytosol] + H2O [cytosol] + Fe-enterobactin [periplasm] => ADP [cytosol] + Fe-enterobactin [cytosol] + H+ [cytosol] + Phosphate [cytosol] | several | 3.6.3.34 | NC_014370_1_1322 | -
Fe-enterobactin reduction (Fe(III)-unloading) | 2 Fe-enterobactin + Reduced riboflavin => 2 Enterochelin + 2 Fe2+ + 2 H+ + Riboflavin | cytosol | - | - | -
Enterochelin transport (secretion periplasm) | Enterochelin [periplasm] + H+ [periplasm] => H+ [cytosol] + Enterochelin [extracellular space] | several | - | - | -
Potassium transport in via proton symport (periplasm) | H+ [periplasm] + Potassium [periplasm] => H+ [cytosol] + Potassium [cytosol] | several | - | NC_014370_1_1150 or NC_014370_1_1151 or NC_014370_1_1315 or (NC_014370_1_1150 and NC_014370_1_1151) | -
Magnesium (Mg+2) ABC transporter (ubtake, periplasm) | ATP [cytosol] + H2O [cytosol] + Magnesium [periplasm] => ADP [cytosol] + H+ [cytosol] + Magnesium [cytosol] + Phosphate [cytosol] | several | 3.6.3.2 | NC_014370_1_544 | -
Manganese (Mn+2) transport out via proton antiport (periplasm) | Mn2+ [cytosol] + H+ [periplasm] => H+ [cytosol] + Mn2+ [periplasm] | several | - | NC_014371_1_301 | -
Molybdate transport via ABC system (periplasm) | ATP [cytosol] + H2O [cytosol] + Molybdate [periplasm] => ADP [cytosol] + H+ [cytosol] + Molybdate [cytosol] + Phosphate [cytosol] | several | 3.6.3.29 | NC_014371_1_1019 or NC_014371_1_215 | -
Sodium proton antiporter (H:NA is 2) (periplasm) | Sodium [cytosol] + 2 H+ [periplasm] => 2 H+ [cytosol] + Sodium [periplasm] | several | - | NC_014371_1_964 | -
Sodium transport out via proton antiport (cytoplasm to periplasm) | Sodium [cytosol] + H+ [periplasm] => H+ [cytosol] + Sodium [periplasm] | several | - | NC_014370_1_1178 | -
Ammonia reversible transport (periplasm) | Ammonium [periplasm] <=> Ammonium [cytosol] | several | - | none (spontaneous) | -
Nickle (Ni+2) transport out via proton antiport (periplasm) | Nickel [cytosol] + H+ [periplasm] => H+ [cytosol] + Nickel [periplasm] | several | - | NC_014371_1_301 | -
Salmochelin S4 Fe III transport via ABC system periplasm | ATP [cytosol] + H2O [cytosol] + Salmochelin-S4-Fe-III [periplasm] => ADP [cytosol] + H+ [cytosol] + Phosphate [cytosol] + Salmochelin-S4-Fe-III [cytosol] | several | - | NC_014370_1_1322 | -
Salmochelin S4 Fe III reduction Fe III unloading | Reduced riboflavin + 2 Salmochelin-S4-Fe-III => 2 Fe2+ + 2 H+ + Riboflavin + 2 Salmochelin-S4 | cytosol | - | - | -
Salmochelin S4 transport secretion periplasm | H+ [periplasm] + Salmochelin-S4 [periplasm] => H+ [cytosol] + Salmochelin-S4 [extracellular space] | several | - | - | -
Sulfate transport via ABC system (periplasm) | ATP [cytosol] + H2O [cytosol] + Sulfate [periplasm] => ADP [cytosol] + H+ [cytosol] + Phosphate [cytosol] + Sulfate [cytosol] | several | 3.6.3.25 | NC_014371_1_1019 or NC_014371_1_215 or NC_014371_1_292 | -
Thiosulfate transport via ABC system (periplasm) | ATP [cytosol] + H2O [cytosol] + Thiosulfate [periplasm] => ADP [cytosol] + H+ [cytosol] + Phosphate [cytosol] + Thiosulfate [cytosol] | several | 3.6.3.25 | NC_014371_1_1019 or NC_014371_1_215 | -
Cadmium (Cd+2) transport out via proton antiport (periplasm) | Cadmium [cytosol] + H+ [periplasm] => H+ [cytosol] + Cadmium [periplasm] | several | - | NC_014371_1_301 | -
Cadmium (+2) transport in via permease (no H+) | Cadmium [periplasm] => Cadmium [cytosol] | several | - | - | -
Zinc (Zn+2) ABC transporter, efflux (periplasm) | ATP [cytosol] + H2O [cytosol] + Zinc [cytosol] => ADP [cytosol] + H+ [cytosol] + Phosphate [cytosol] + Zinc [periplasm] | several | 3.6.3.5 | NC_014370_1_1244 | -
Zinc (Zn+2) transport via ABC system (periplasm) | ATP [cytosol] + H2O [cytosol] + Zinc [periplasm] => ADP [cytosol] + H+ [cytosol] + Phosphate [cytosol] + Zinc [cytosol] | several | 3.6.3.5 | NC_014371_1_1019 or NC_014371_1_184 or NC_014371_1_215 | -
Zinc (Zn+2) transport out via proton antiport (periplasm) | Zinc [cytosol] + H+ [periplasm] => H+ [cytosol] + Zinc [periplasm] | several | - | NC_014371_1_301 | -

Genes: NC_014370_1_1029, NC_014371_1_301, NC_014370_1_915, NC_014370_1_1203, NC_014370_1_1322, NC_014370_1_1150, NC_014370_1_1151, NC_014370_1_1315, NC_014370_1_544, NC_014371_1_1019, NC_014371_1_215, NC_014371_1_964, NC_014370_1_1178, NC_014371_1_292, NC_014370_1_1244, NC_014371_1_184